997879.7 (emmamglass/PATHGENN): Starch and sucrose metabolism
Organism: Bacteroides fragilis CL03T12C07
13 reactions and 41 genes.
The model file names no subsystems; reactions are grouped by the subsystem or pathway that their identifiers have in BiGG, VMH, KEGG or MetaCyc, so a group may be only a fragment of its pathway.
The model names genes by KEGG entries, such as gwc:GWCH70_0704. These are probably homologs, not this organism's own genes.

1. R06088 (rxn28256_c), EC 3.2.1.20, 3.2.1.26, 3.2.1.48
   H2O + Sucrose <=> FRUCTOSE + ALPHA-D-GLUCOSE  (cytosol)
   Genes: gwc:GWCH70_0704 or bfs:BF9343_1267 or arb:A9P82_00655 or bfr:BF3492 or fln:FLA_4894 or rgn:RGna_16140 or mil:ML5_4286 or bfr:BF1323 or muh:HYN43_010185 or bfs:BF9343_3662

2. maltose glucohydrolase (rxn32595_c), EC 3.2.1.20
   Maltose + H2O <=> 2 ALPHA-D-GLUCOSE  (cytosol)
   Genes: gwc:GWCH70_0704 or bfs:BF9343_1267 or arb:A9P82_00655 or bfr:BF3492 or fln:FLA_4894 or bfr:BF1323 or bfs:BF9343_3662

3. Maltose:phosphate 1-beta-D-glucosyltransferase (rxn15222_c), EC 2.4.1.8
   beta-D-Glucose 1-phosphate + ALPHA-D-GLUCOSE => Phosphate + Maltose  (cytosol)
   Genes: bfr:BF3310

4. Hexokinase (rxn38344_c), EC 2.7.1.1, 2.7.1.4
   ATP + FRUCTOSE <=> ADP + H+ + 6-O-phosphonato-beta-D-fructofuranose  (cytosol)
   Genes: bfr:BF3340 or bme:BMEI1779 or bfs:BF9343_0135 or bfr:BF2523

5. beta-D-Glucose 1-phosphate 1,6-phosphomutase (rxn01967_c), EC 5.4.2.6
   beta-D-Glucose 1-phosphate <=> beta-D-Glucose 6-phosphate  (cytosol)
   Genes: psac:PSM36_3078 or btho:Btheta7330_02287

6. D-Glucoside glucohydrolase (rxn06403_c), EC 3.2.1.21
   D-Glucoside + H2O <=> ROH + D-Glucose  (cytosol)
   Genes: bfb:VU15_03505 or dun:FDZ78_00815 or salh:HMF8227_00894 or bfg:BF638R_0824 or bis:DXK01_002960 or bfb:VU15_00975 or bfb:VU15_03990 or ttu:TERTU_3750 or bfr:BF4372 or bfb:VU15_01260 or bfr:BF3064 or bfs:BF9343_2818

7. Alpha,Alpha-Trehalase (Vacuolar) (rxn30442_c), EC 3.2.1.28
   TRHL + H2O <=> 2 D-Glucose  (cytosol)
   Genes: zga:ZOBELLIA_239

8. Cellobiose Glucohydrolase (rxn33580_c), EC 3.2.1.21
   CELB + H2O <=> 2 beta-D-Glucose  (cytosol)
   Genes: bfb:VU15_03505 or dun:FDZ78_00815 or salh:HMF8227_00894 or bfg:BF638R_0824 or bis:DXK01_002960 or bfb:VU15_00975 or bfb:VU15_03990 or ttu:TERTU_3750 or bfr:BF4372 or bfb:VU15_01260 or bfr:BF3064 or bfs:BF9343_2818

9. Ctp:Alpha-D-Glucose-1-Phosphate Cytidylyltransferase (rxn00702_c), EC 2.7.7.33
   CTP + Glucose-1-phosphate <=> CDP-glucose + PPi  (cytosol)
   Genes: bfg:BF638R_0779 or bfg:BF638R_2597

10. Beta-Fructofuranosidase (rxn30018_c), EC 3.2.1.26
   6-Phosphosucrose + H2O <=> D-glucose-6-phosphate + D-Fructose  (cytosol)
   Genes: rgn:RGna_16140 or mil:ML5_4286 or muh:HYN43_010185

11. 1,4-alpha-D-Glucan:orthophosphate alpha-D-glucosyltransferase (rxn31426_c), EC 2.4.1.1
   Amylose + Glucose-1-phosphate <=> Phosphate + Starch  (cytosol)
   Genes: bfg:BF638R_3693 or bfr:BF2726 or ttz:FHG85_03040 or theu:HPC62_18380 or bfs:BF9343_3014

12. UDP glucuronic epimerase (rxn38824_c), EC 5.1.3.6
   UDPglucuronate <=> UDPgalacturonate  (cytosol)
   Genes: bfr:BF3440 or deo:CAY53_10930 or cag:Cagg_1677

13. Udp-Glucuronate Decarboxylase (rxn32978_c), EC 4.1.1.35
   H+ + UDPglucuronate => UDP-xylose + CO2  (cytosol)
   Genes: bfr:BF2132